Gut microbiome atlas model msp_0345: Reactions with no subsystem (part 3 of 3)
Organism: Faecalibacterium prausnitzii 8 (metagenomic species pangenome msp_0345)
450 reactions.

298. S-(2-Hydroxyacyl)glutathione hydrolase, EC 3.1.2.6
   H2O + S-(2-Hydroxyacyl)glutathione => GSH + 2-Hydroxy carboxylate  (cytosol)

299. arsenate reductase, EC 1.20.4.1
   2 GSH + 2 H+ + Arsenate <=> H2O + Oxidized glutathione + Arsenite  (cytosol)

300. Aminoacyl-tRNA aminoacylhydrolase, EC 3.1.1.29
   H2O + N-Substituted aminoacyl-tRNA => H+ + tRNA + N-Substituted amino acid  (cytosol)

301. UDP-N-acetyl-D-glucosamine:N-acetyl-D-glucosaminyl diphosphodolichol, EC 2.4.1.141
   UDP-N-acetylglucosamine + N-Acetyl-D-glucosaminyldiphosphodolichol <=> UDP + Chitobiosyldiphosphodolichol  (cytosol)

302. Biotin:apo-[acetyl-CoA:carbondioxide ligase (ADP-forming)] ligase, EC 6.3.4.15
   ATP + H+ + BIOT + Apo-[acetyl-CoA carboxylase] => PPi + AMP + Holo-[acetyl-CoA carboxylase]  (cytosol)

303. D-Galactosyl-N-acetyl-D-galactosaminyl-(N-acetylneuraminyl)-D-, EC 3.2.1.23
   H2O + GM1 => Galactose + GM2  (cytosol)

304. Formate acetyltransferase-glycine, EC 1.97.1.4
   S-Adenosyl-L-methionine + Dihydroflavodoxin + [Formate C-acetyltransferase]-glycine <=> L-Methionine + 5'-Deoxyadenosine + Flavodoxin semiquinone + [Formate C-acetyltransferase]-glycin-2-yl radical  (cytosol)

305. L-methionine:thioredoxin-disulfide S-oxidoreductase, EC 1.8.4.11, 1.8.4.13
   H2O + L-Methionine + trdox <=> trdrd + L-Methionine (S)-S-oxide  (cytosol)

306. cysteine synthase (Thiosulfate), EC 4.2.99.8, 2.5.1.47, 2.5.1.49
   H2S2O3 + O-Acetyl-L-serine + trdrd => Acetate + Sulfite + L-Cysteine + trdox  (cytosol)

307. peptide-L-methionine:thioredoxin-disulfide S-oxidoreductase, EC 1.8.4.11
   H2O + trdox + Peptide-L-methionine <=> trdrd + Peptide-L-methionine (S)-S-oxide  (cytosol)

308. 2'-Deoxyribonucleoside triphosphate:oxydized-thioredoxin, EC 1.17.4.2
   Ribonucleoside triphosphate + trdrd => H2O + 2'-Deoxyribonucleoside triphosphate + trdox  (cytosol)

309. peptide-methionine:thioredoxin-disulfide S-oxidoreductase, EC 1.8.4.12
   H2O + trdox + Peptide-L-methionine <=> trdrd + Peptide-L-methionine (R)-S-oxide  (cytosol)

310. Cyanoglycoside glucohydrolase, EC 3.2.1.21
   H2O + Cyanoglycoside => D-Glucose + Cyanohydrin  (cytosol)

311. rxn06889, EC 1.1.1.1
   cis-3-Chloro-2-propene-1-ol => 2 H+ + cis-3-Chloroallyl aldehyde  (cytosol)

312. Formyl-L-methionyl peptide amidohydrolase, EC 3.5.1.88
   H2O + Formyl-L-methionyl peptide <=> Formate + H+ + Methionyl peptide  (cytosol)

313. rubredoxin:superoxide oxidoreductase, EC 1.15.1.2
   2 H+ + O2- + Reduced rubredoxin <=> H2O2 + Oxidized rubredoxin  (cytosol)

314. rxn07056, EC 3.5.1.1, 3.5.1.2, 3.5.1.3, 3.5.1.4, 3.5.1.5, 3.5.1.6, 3.5.1.12, 3.5.1.19, 3.5.1.20, 3.5.1.29, 3.5.1.30, 3.5.1.35, 3.5.1.38, 3.5.1.42, 3.5.1.43, 3.5.1.44
   H2O + Amide => NH3 + Carboxylic acid  (cytosol)

315. NADH:quinone oxidoreductase, EC 1.6.5.2
   NADH + H+ + Chinone => NAD + Quinol  (cytosol)

316. rxn07846, EC 4.6.1.-
   2 GTP <=> 2 PPi + cdiGMP  (cytosol)

317. 3-oxoacyl-[acyl-carrier-protein] reductase (n-C12:1), EC 1.1.1.100
   NADPH + H+ + 3-oxo-cis-dodec-5-enoyl-[acyl-carrier protein] => NADP + (R)-3-hydroxy-cis-dodec-5-enoyl-[acyl-carrier protein]  (cytosol)

318. 3-oxoacyl-[acyl-carrier-protein] reductase (n-C14:1), EC 1.1.1.100
   NADPH + H+ + 3-oxo-cis-myristol-7-eoyl-[acyl-carrier protein] => NADP + (R)-3-hydroxy-cis-myristol-7-eoyl-[acyl-carrier protein]  (cytosol)

319. 3-oxoacyl-[acyl-carrier-protein] reductase (n-C16:1), EC 1.1.1.100
   NADPH + H+ + 3-oxo-cis-palm-9-eoyl-[acyl-carrier protein] => NADP + (R)-3-hydroxy-cis-palm-9-eoyl-[acyl-carrier protein]  (cytosol)

320. 3-oxoacyl-[acyl-carrier-protein] reductase (n-C18:0), EC 1.1.1.100
   NADPH + H+ + 3-Oxooctadecanoyl-[acyl-carrier protein] => NADP + R-3-Hydroxyoctadecanoyl-acyl-carrierprotein-  (cytosol)

321. 3-oxoacyl-[acyl-carrier-protein] reductase (n-C18:1), EC 1.1.1.100
   NADPH + H+ + 3-oxo-cis-vacc-11-enoyl-[acyl-carrier protein] => NADP + (R)-3-hydroxy-cis-vacc-11-enoyl-[acyl-carrier protein]  (cytosol)

322. 3-oxoacyl-[acyl-carrier-protein] reductase (n-C4:0), EC 1.1.1.100
   NADPH + H+ + Acetoacetyl-ACP => NADP + (R)-3-Hydroxyacyl-[acyl-carrier protein]  (cytosol)

323. Arbutin 6-phosphate glucohydrolase, EC 3.2.1.86
   H2O + Arbutin-6P => D-glucose-6-phosphate + Quinol  (cytosol)

324. 4-amino-2-methyl-5-phosphomethylpyrimidine synthetase
   H2O + NAD + AIR => NADH + 2 Formate + 4 H+ + 4-Amino-5-phosphomethyl-2-methylpyrimidine  (cytosol)

325. cyclopropane fatty acid synthase (Phosphatidylethanolamine, n-C16:0), EC 2.1.1.79
   2 S-Adenosyl-L-methionine + phosphatidylethanolamine dihexadec-9enoyl => 2 S-Adenosyl-homocysteine + 3 H+ + cyclopropane phosphatidylethanolamine dihexadec-9,10-cyclo-anoyl  (cytosol)

326. cyclopropane fatty acid synthase (Phosphatidylethanolamine, n-C18:0), EC 2.1.1.79
   2 S-Adenosyl-L-methionine + phosphatidylethanolamine dioctadec-11-enoyl => 2 S-Adenosyl-homocysteine + 3 H+ + cyclopropane phosphatidylethanolamine dioctadec-11,12-cyclo-anoyl  (cytosol)

327. enoyl-[acyl-carrier-protein] reductase (NADH) (n-C12:1), EC 1.3.1.9
   NADH + H+ + trans-3-cis-5-dodecenoyl-[acyl-carrier protein] => NAD + cis-dodec-5-enoyl-[acyl-carrier protein]  (cytosol)

328. enoyl-[acyl-carrier-protein] reductase (NADPH) (n-C12:1), EC 1.3.1.10
   NADPH + H+ + trans-3-cis-5-dodecenoyl-[acyl-carrier protein] => NADP + cis-dodec-5-enoyl-[acyl-carrier protein]  (cytosol)

329. enoyl-[acyl-carrier-protein] reductase (NADH) (n-C14:1), EC 1.3.1.9
   NADH + H+ + trans-3-cis-7-myristoleoyl-[acyl-carrier protein] => NAD + Tetradecenoyl-ACP  (cytosol)

330. enoyl-[acyl-carrier-protein] reductase (NADPH) (n-C14:1), EC 1.3.1.10
   NADPH + H+ + trans-3-cis-7-myristoleoyl-[acyl-carrier protein] => NADP + Tetradecenoyl-ACP  (cytosol)

331. enoyl-[acyl-carrier-protein] reductase (NADH) (n-C16:1), EC 1.3.1.9
   NADH + H+ + trans-3-cis-9-palmitoleoyl-[acyl-carrier protein] => NAD + Hexadecenoyl-ACP  (cytosol)

332. enoyl-[acyl-carrier-protein] reductase (NADPH) (n-C16:1), EC 1.3.1.10
   NADPH + H+ + trans-3-cis-9-palmitoleoyl-[acyl-carrier protein] => NADP + Hexadecenoyl-ACP  (cytosol)

333. enoyl-[acyl-carrier-protein] reductase (NADH) (n-C18:0), EC 1.3.1.9
   NADH + H+ + trans-octadec-2-enoyl-[acyl-carrier protein] => NAD + Octadecanoyl-ACP  (cytosol)

334. enoyl-[acyl-carrier-protein] reductase (NADPH) (n-C18:0), EC 1.3.1.10
   NADPH + H+ + trans-octadec-2-enoyl-[acyl-carrier protein] => NADP + Octadecanoyl-ACP  (cytosol)

335. enoyl-[acyl-carrier-protein] reductase (NADH) (n-C18:1), EC 1.3.1.9
   NADH + H+ + trans-3-cis-11-vacceoyl-[acyl-carrier protein] => NAD + Octadecenoyl-ACP  (cytosol)

336. enoyl-[acyl-carrier-protein] reductase (NADPH) (n-C18:1), EC 1.3.1.10
   NADPH + H+ + trans-3-cis-11-vacceoyl-[acyl-carrier protein] => NADP + Octadecenoyl-ACP  (cytosol)

337. 3-hydroxyacyl-CoA dehydratase (3-hydroxyoctadecanoyl-CoA), EC 4.2.1.17
   H2O + (2E)-Octadecenoyl-CoA => (S)-3-Hydroxyoctadecanoyl-CoA  (cytosol)

338. fatty-acid-CoA ligase (decanoate transport via vectoral Co-A coupling), EC 6.2.1.3
   ATP + CoA + H+ + Decanoate => PPi + AMP + Decanoyl-CoA  (cytosol)

339. fatty-acid-CoA ligase (hexanoate transport via vectoral Co-A coupling), EC 6.2.1.3
   ATP + CoA + H+ + Hexanoate => PPi + AMP + Hexanoyl-CoA  (cytosol)

340. fatty-acid-CoA ligase (octanoate transport via vectoral Co-A coupling), EC 6.2.1.3
   ATP + CoA + H+ + octanoate => PPi + AMP + Octanoyl-CoA  (cytosol)

341. Glycerophosphodiester phosphodiesterase (Glycerophosphoserine), EC 3.1.4.46
   H2O + Glycerophosphoserine => L-Serine + Glycerol-3-phosphate  (cytosol)

342. Lysophospholipase L1 (2-acylglycerophosphoethanolamine, n-C12:0) (periplasm), EC 3.1.1.5
   H2O + 1-Acyl-sn-glycero-3-phosphoethanolamine dodecanoyl => H+ + Glycerophosphoethanolamine + ddca  (cytosol)

343. Lysophospholipase L1 (2-acylglycerophosphoethanolamine, n-C14:0) (periplasm), EC 3.1.1.5
   H2O + 1-Acyl-sn-glycero-3-phosphoethanolamine tetradecanoyl => H+ + Glycerophosphoethanolamine + Myristic acid  (cytosol)

344. Lysophospholipase L1 (2-acylglycerophosphoethanolamine, n-C14:1) (periplasm), EC 3.1.1.5
   H2O + 1-Acyl-sn-glycero-3-phosphoethanolamine tetradec-7-enoyl => H+ + Glycerophosphoethanolamine + tetradecenoate  (cytosol)

345. Lysophospholipase L1 (2-acylglycerophosphoethanolamine, n-C16:0) (periplasm), EC 3.1.1.5
   H2O + 1-Acyl-sn-glycero-3-phosphoethanolamine hexadecanoyl => H+ + Palmitate + Glycerophosphoethanolamine  (cytosol)

346. Lysophospholipase L1 (2-acylglycerophosphoethanolamine, n-C16:1) (periplasm), EC 3.1.1.5
   H2O + 1-Acyl-sn-glycero-3-phosphoethanolamine hexadec-9-enoyl => H+ + Glycerophosphoethanolamine + hexadecenoate  (cytosol)

347. Lysophospholipase L1 (2-acylglycerophosphoethanolamine, n-C18:0) (periplasm), EC 3.1.1.5
   H2O + H+ + L-2-Lysophosphatidylethanolamine => Glycerophosphoethanolamine + ocdca  (cytosol)

348. Lysophospholipase L1 (2-acylglycerophosphoethanolamine, n-C18:1) (periplasm), EC 3.1.1.5
   H2O + L-2-Lysophosphatidylethanolamine => H+ + Glycerophosphoethanolamine + octadecenoate  (cytosol)

349. Lysophospholipase L1 (2-acylglycerophosphoglycerol, n-C12:0) (periplasm), EC 3.1.1.5
   H2O + 1-Acyl-sn-glycero-3-phosphoglycerol dodecanoyl => H+ + ddca + Glycerophosphoglycerol  (cytosol)

350. Glycerophosphodiester phosphodiesterase (Glycerophosphoglycerol), EC 3.1.4.46
   H2O + Glycerophosphoglycerol => Glycerol-3-phosphate + Glycerol  (cytosol)

351. Lysophospholipase L1 (2-acylglycerophosphoglycerol, n-C14:0) (periplasm), EC 3.1.1.5
   H2O + 1-Acyl-sn-glycero-3-phosphoglycerol tetradecanoyl => H+ + Glycerophosphoglycerol + Myristic acid  (cytosol)

352. Lysophospholipase L1 (2-acylglycerophosphoglycerol, n-C14:1) (periplasm), EC 3.1.1.5
   H2O + 1-Acyl-sn-glycero-3-phosphoglycerol tetradec-7-enoyl => H+ + Glycerophosphoglycerol + tetradecenoate  (cytosol)

353. Lysophospholipase L1 (2-acylglycerophosphoglycerol, n-C16:0) (periplasm), EC 3.1.1.5
   H2O + 1-Acyl-sn-glycero-3-phosphoglycerol hexadecanoyl => H+ + Palmitate + Glycerophosphoglycerol  (cytosol)

354. Lysophospholipase L1 (2-acylglycerophosphoglycerol, n-C16:1) (periplasm), EC 3.1.1.5
   H2O + 1-Acyl-sn-glycero-3-phosphoglycerol hexadec-9-enoyl => H+ + Glycerophosphoglycerol + hexadecenoate  (cytosol)

355. Lysophospholipase L1 (2-acylglycerophosphoglycerol, n-C18:0) (periplasm), EC 3.1.1.5
   H2O + 1-Acyl-sn-glycero-3-phosphoglycerol octadecanoyl => H+ + ocdca + Glycerophosphoglycerol  (cytosol)

356. Lysophospholipase L1 (2-acylglycerophosphoglycerol, n-C18:1) (periplasm), EC 3.1.1.5
   H2O + 1-Acyl-sn-glycero-3-phosphoglycerol octadec-11-enoyl => H+ + Glycerophosphoglycerol + octadecenoate  (cytosol)

357. Lysophospholipase L2 (2-acylglycerophosphotidate, n-C12:0), EC 3.1.1.5
   H2O + 2-dodecanoyl-sn-glycerol 3-phosphate => H+ + Glycerol-3-phosphate + ddca  (cytosol)

358. Lysophospholipase L2 (2-acylglycerophosphotidate, n-C14:0), EC 3.1.1.5
   H2O + 2-tetradecanoyl-sn-glycerol 3-phosphate => H+ + Glycerol-3-phosphate + Myristic acid  (cytosol)

359. Lysophospholipase L2 (2-acylglycerophosphotidate, n-C14:1), EC 3.1.1.5
   H2O + 2-tetradec-7-enoyl-sn-glycerol 3-phosphate => H+ + Glycerol-3-phosphate + tetradecenoate  (cytosol)

360. Lysophospholipase L2 (2-acylglycerophosphotidate, n-C16:0), EC 3.1.1.5
   H2O + 2-hexadecanoyl-sn-glycerol 3-phosphate => H+ + Glycerol-3-phosphate + Palmitate  (cytosol)

361. Lysophospholipase L2 (2-acylglycerophosphotidate, n-C16:1), EC 3.1.1.5
   H2O + 2-hexadec-9-enoyl-sn-glycerol 3-phosphate => H+ + Glycerol-3-phosphate + hexadecenoate  (cytosol)

362. Lysophospholipase L2 (2-acylglycerophosphotidate, n-C18:0), EC 3.1.1.5
   H2O + 2-octadecanoyl-sn-glycerol 3-phosphate => H+ + Glycerol-3-phosphate + ocdca  (cytosol)

363. Lysophospholipase L2 (2-acylglycerophosphotidate, n-C18:1), EC 3.1.1.5
   H2O + 2-octadec-11-enoyl-sn-glycerol 3-phosphate => H+ + Glycerol-3-phosphate + octadecenoate  (cytosol)

364. Lysophospholipase L2 (2-acylglycerophosphoethanolamine, n-C12:0), EC 3.1.1.5
   H2O + 2-Acyl-sn-glycero-3-phosphoethanolamine dodecanoyl => H+ + Glycerophosphoethanolamine + ddca  (cytosol)

365. Lysophospholipase L2 (2-acylglycerophosphoethanolamine, n-C14:0), EC 3.1.1.5
   H2O + 2-Acyl-sn-glycero-3-phosphoethanolamine tetradecanoyl => H+ + Glycerophosphoethanolamine + Myristic acid  (cytosol)

366. Lysophospholipase L2 (2-acylglycerophosphoethanolamine, n-C14:1), EC 3.1.1.5
   H2O + 2-Acyl-sn-glycero-3-phosphoethanolamine tetradec-7-enoyl => H+ + Glycerophosphoethanolamine + tetradecenoate  (cytosol)

367. Lysophospholipase L2 (2-acylglycerophosphoethanolamine, n-C16:0), EC 3.1.1.5
   H2O + 2-Acyl-sn-glycero-3-phosphoethanolamine (n-C16:0) => H+ + Palmitate + Glycerophosphoethanolamine  (cytosol)

368. Lysophospholipase L2 (2-acylglycerophosphoethanolamine, n-C16:1), EC 3.1.1.5
   H2O + 2-Acyl-sn-glycero-3-phosphoethanolamine hexadec-9-enoyl => H+ + Glycerophosphoethanolamine + hexadecenoate  (cytosol)

369. Lysophospholipase L2 (2-acylglycerophosphoethanolamine, n-C18:0), EC 3.1.1.5
   H2O + 2-Acyl-sn-glycero-3-phosphoethanolamine (n-C18:0) => H+ + Glycerophosphoethanolamine + ocdca  (cytosol)

370. Lysophospholipase L2 (2-acylglycerophosphoethanolamine, n-C18:1), EC 3.1.1.5
   H2O + 2-Acyl-sn-glycero-3-phosphoethanolamine octadec-11-enoyl => H+ + Glycerophosphoethanolamine + octadecenoate  (cytosol)

371. Lysophospholipase L2 (2-acylglycerophosphoglycerol, n-C12:0), EC 3.1.1.5
   H2O + 2-Acyl-sn-glycero-3-phosphoglycerol dodecanoyl => H+ + ddca + Glycerophosphoglycerol  (cytosol)

372. Lysophospholipase L2 (2-acylglycerophosphoglycerol, n-C14:0), EC 3.1.1.5
   H2O + 2-Acyl-sn-glycero-3-phosphoglycerol tetradecanoyl => H+ + Glycerophosphoglycerol + Myristic acid  (cytosol)

373. Lysophospholipase L2 (2-acylglycerophosphoglycerol, n-C14:1), EC 3.1.1.5
   H2O + 2-Acyl-sn-glycero-3-phosphoglycerol tetradec-7-enoyl => H+ + Glycerophosphoglycerol + tetradecenoate  (cytosol)

374. Lysophospholipase L2 (2-acylglycerophosphoglycerol, n-C16:0), EC 3.1.1.5
   H2O + 2-Acyl-sn-glycero-3-phosphoglycerol hexadecanoyl => H+ + Palmitate + Glycerophosphoglycerol  (cytosol)

375. Lysophospholipase L2 (2-acylglycerophosphoglycerol, n-C16:1), EC 3.1.1.5
   H2O + 2-Acyl-sn-glycero-3-phosphoglycerol hexadec-9-enoyl => H+ + Glycerophosphoglycerol + hexadecenoate  (cytosol)

376. Lysophospholipase L2 (2-acylglycerophosphoglycerol, n-C18:0), EC 3.1.1.5
   H2O + 2-Acyl-sn-glycero-3-phosphoglycerol octadecanoyl => H+ + ocdca + Glycerophosphoglycerol  (cytosol)

377. Lysophospholipase L2 (2-acylglycerophosphoglycerol, n-C18:1), EC 3.1.1.5
   H2O + 2-Acyl-sn-glycero-3-phosphoglycerol octadec-11-enoyl => H+ + Glycerophosphoglycerol + octadecenoate  (cytosol)

378. Lysyl-tRNA synthetase, EC 6.1.1.6
   ATP + L-Lysine + H+ + tRNA(Lys) => PPi + AMP + L-Lysine-tRNA (Lys)  (cytosol)

379. murein L,D-carboxypeptidase (murein5px4p) (periplasm), EC 3.4.17.13
   H2O + two disacharide linked murein units, pentapeptide crosslinked tetrapeptide (A2pm->D-ala) (middle of chain) <=> Ala-Ala + two disacharide linked murein units, tripeptide crosslinked tetrapeptide (A2pm->D-ala) (middle of chain)  (cytosol)

380. murein L,D-carboxypeptidase (murein5p5p) (periplasm), EC 3.4.17.13
   H2O + two linked disacharide pentapeptide murein units (uncrosslinked, middle of chain) <=> Ala-Ala + two linked disacharide pentapeptide and tripeptide murein units (uncrosslinked, middle of chain)  (cytosol)

381. murein L,D-carboxypeptidase (murein5px3p) (periplasm), EC 3.4.17.13
   H2O + two disacharide linked murein units, pentapeptide corsslinked tripeptide (A2pm->A2pm) (middle of chain) <=> Ala-Ala + two disacharide linked murein units, tripeptide crosslinked tripeptide (A2pm->A2pm) (middle of chain)  (cytosol)

382. 5'-nucleotidase (dIMP), EC 3.1.3.5
   H2O + dIMP => Phosphate + H+ + Deoxyinosine  (cytosol)

383. Nucleoside triphosphate tripolyhydrolase, EC 3.1.5.1
   H2O + GTP => H+ + Guanosine + Triphosphate  (cytosol)

384. polyphosphate kinase, EC 2.7.4.1
   ATP + Phosphate + H+ <=> ADP + PPi  (cytosol)

385. UDP-N-acetyl-D-glucosamine pyrophosphohydrolase (periplasm), EC 3.6.1.45
   H2O + UDP-N-acetylglucosamine => UMP + N-Acetyl-D-glucosamine1-phosphate  (cytosol)

386. N-acetyl-D-glucosamine 1-phosphatase (periplasm), EC 3.1.3.10
   H2O + N-Acetyl-D-glucosamine1-phosphate => Phosphate + H+ + N-Acetyl-D-glucosamine  (cytosol)

387. UDPgalactose pyrophosphohydrolase, EC 3.6.1.45
   H2O + UDP-galactose => UMP + D-Galactose 1-phosphate  (cytosol)

388. D-galactose 1-phosphatase, EC 3.1.3.10
   H2O + D-Galactose 1-phosphate => Phosphate + H+ + Galactose  (cytosol)

389. UDP-D-glucuronate pyrophosphohydrolase (periplasm), EC 3.6.1.45
   H2O + UDPglucuronate => UMP + D-Glucuronate 1-phosphate  (cytosol)

390. 1,4-alpha-glucan branching enzyme, EC 2.4.1.18
   Amylose <=> Glycogen  (cytosol)

391. cpd00155 phosphorylase, EC 2.4.1.1
   Phosphate + H+ + Glycogen <=> Glucose-1-phosphate + glycogen(n-1)  (cytosol)

392. glycogen phosphorylase, EC 2.4.1.1
   Phosphate + H+ + branching glycogen <=> Glucose-1-phosphate + glycogen(n-1)branch  (cytosol)

393. glycogen synthase (ADPGlc), EC 2.4.1.21
   ADPglucose + glycogen(n-1) <=> ADP + Glycogen  (cytosol)

394. 1,4-alpha-glucan branching enzyme (glycogen -> bglycogen), EC 2.4.1.18
   Glycogen <=> branching glycogen  (cytosol)

395. glycogen synthase (UDPGlc), EC 2.4.1.11
   UDP-glucose + glycogen(n-1) <=> UDP + Glycogen  (cytosol)

396. glutamate-5-semialdehyde dehydrogenase, EC 1.2.1.41
   NADH + L-Glutamyl 5-phosphate <=> NAD + Phosphate + L-Glutamate5-semialdehyde  (cytosol)

397. fatty-acid--CoA ligase (n-C26:0), peroxisomal, EC 6.2.1.3
   ATP + CoA + H+ + hexacosanoate => PPi + AMP + Hexacosanoyl-CoA  (cytosol)

398. fatty-acid--CoA ligase (n-C24:0), peroxisomal, EC 6.2.1.3
   ATP + CoA + H+ + tetracosanoate => PPi + AMP + Lignoceroyl-CoA  (cytosol)

399. fatty-acid--CoA ligase (octadecynoate), EC 6.2.1.3
   ATP + CoA + H+ + octadecynoate => PPi + AMP + Octadecynoyl-CoA  (cytosol)

400. 3-hydroxyacyl-CoA dehydratase (3-hydroxyhexacosyl-CoA), peroxisomal, EC 4.2.1.17
   H2O + trans-Hexacos-2-enoyl-CoA <=> (S)-3-Hydroxyhexacosyl-CoA  (cytosol)

401. mevalonate kinase (gtp), EC 2.7.1.36
   GTP + Mevalonic acid => GDP + 5-phosphomevalonate  (cytosol)

402. cytosine 5-methyltransferase, EC 2.1.1.37
   S-Adenosyl-L-methionine + Cytosine => S-Adenosyl-homocysteine + H+ + 5-Methylcytosine  (cytosol)

403. dihydroxy-acid dehydratase (2,3-dihydroxy-3-methylpentanoate), EC 4.2.1.9
   2,3-Dihydroxy-3-methylvalerate => H2O + (R)-2-Oxo-3-methylpentanoate  (cytosol)

404. alpha-amylase, EC 3.2.1.1
   Starch <=> Dextrin  (cytosol)

405. alpha-N-arabinofuranosidase, EC 3.2.1.55
   2 H2O + Arabinan <=> 3 L-Arabinose  (cytosol)

406. Salicin 6-phosphate glucohydrolase, EC 3.2.1.86
   H2O + Salicin-6P => D-glucose-6-phosphate + Saligenin  (cytosol)

407. xylan 1,4-beta-xylosidase, EC 3.2.1.37
   H2O + 1,4-beta-D-Xylan <=> Xylose  (cytosol)

408. fatty-acid--CoA ligase (Iso-C16:1), EC 6.2.1.3
   ATP + CoA + Fatty acid (Iso-C16:1) => PPi + AMP + Iso-C16:1 CoA  (cytosol)

409. fatty-acid--CoA ligase (anteiso-C17:1), EC 6.2.1.3
   ATP + CoA + Fatty acid (Anteiso-C17:1) => PPi + AMP + Anteiso-C17:1 CoA  (cytosol)

410. fatty-acid--CoA ligase (Iso-C17:1), EC 6.2.1.3
   ATP + CoA + Fatty acid (Iso-C17:1) => PPi + AMP + Iso-C17:1 CoA  (cytosol)

411. dCMP deaminase (CMP), EC 3.5.4.12
   H2O + CMP + H+ => NH3 + UMP  (cytosol)

412. NAD kinase (GTP), EC 2.7.1.23
   NAD + GTP => NADP + GDP  (cytosol)

413. NAD kinase (dGTP), EC 2.7.1.23
   NAD + dGTP => NADP + dGDP  (cytosol)

414. NAD kinase (dTTP), EC 2.7.1.23
   NAD + TTP => NADP + dTDP  (cytosol)

415. 2,3-diketo-5-methylthio-1-phosphopentane degradation reaction
   3 H2O + 2,3-diketo5-methylthio-1-phosphopentane => Phosphate + Formate + 7 H+ + 4-methylthio 2-oxobutyrate  (cytosol)

416. cob(I)alamin adenosyltransferase, EC 2.5.1.17
   H2O + ATP + Cbl <=> Phosphate + PPi + Calomide  (cytosol)

417. Phosphatidylglycerol phosphate phosphatase (Ecoli), EC 3.1.3.27
   H2O + Phosphatidylglycerophosphate => Phosphate + H+ + Phospatidylglycerol (Ecoli)  (cytosol)

418. CDP-glycerol:poly(glycerophosphate) glycerophosphotransferase, EC 2.7.8.12
   45 CDPglycerol + N-Acetyl-beta-D-mannosaminyl-1,4-N-acetyl-D- glucosaminyldiphosphoundecaprenol => 45 CMP + Prenol-45n teichoic acid  (cytosol)

419. palmitoyl-lipoteichoic acid synthesis (n=24), linked, unsubstituted, EC 2.7.8.12
   24 CDPglycerol + Diglucosyl-1,2 dipalmitoylglycerol => 24 CMP + Palmitoyllipoteichoic acid (n=24), linked, unsubstituted  (cytosol)

420. myristoyl-lipoteichoic acid synthesis (n=24), linked, unsubstituted, EC 2.7.8.12
   24 CDPglycerol + Diglucosyl-1,2 dimyristoylglycerol => 24 CMP + Myristoyllipoteichoic acid (n=24), linked, unsubstituted  (cytosol)

421. stearoyl-lipoteichoic acid synthesis (n=24), linked, unsubstituted, EC 2.7.8.12
   24 CDPglycerol + Diglucosyl-1,2 distearoylglycerol => 24 CMP + Stearoyllipoteichoic acid (n=24), linked, unsubstituted  (cytosol)

422. isoheptadecanoyl-lipoteichoic acid synthesis (n=24), linked, unsubstituted, EC 2.7.8.12
   24 CDPglycerol + Diglucosyl-1,2 diisoheptadecanoylglycerol => 24 CMP + Isoheptadecanoyllipoteichoic acid (n=24), linked, unsubstituted  (cytosol)

423. anteisoheptadecanoyl-lipoteichoic acid synthesis (n=24), linked, unsubstituted, EC 2.7.8.12
   24 CDPglycerol + Diglucosyl-1,2 dianteisoheptadecanoylglycerol => 24 CMP + Anteisoheptadecanoyllipoteichoic acid (n=24), linked, unsubstituted  (cytosol)

424. isotetradecanoyl-lipoteichoic acid synthesis (n=24), linked, unsubstituted, EC 2.7.8.12
   24 CDPglycerol + Diglucosyl-1,2 diisotetradecanoylglycerol => 24 CMP + Isotetradecanoyllipoteichoic acid (n=24), linked, unsubstituted  (cytosol)

425. isopentadecanoyl-lipoteichoic acid synthesis (n=24), linked, unsubstituted, EC 2.7.8.12
   24 CDPglycerol + Diglucosyl-1,2 diisopentadecanoylglycerol => 24 CMP + Isopentadecanoyllipoteichoic acid (n=24), linked, unsubstituted  (cytosol)

426. anteisopentadecanoyl-lipoteichoic acid synthesis (n=24), linked, unsubstituted, EC 2.7.8.12
   24 CDPglycerol + Diglucosyl-1,2 dianteisopentadecanoylglycerol => 24 CMP + Anteisopentadecanoyllipoteichoic acid (n=24), linked, unsubstituted  (cytosol)

427. isohexadecanoyl-lipoteichoic acid synthesis (n=24), linked, unsubstituted, EC 2.7.8.12
   24 CDPglycerol + Diglucosyl-1,2 diisohexadecanoylglycerol => 24 CMP + Isohexadecanoyllipoteichoic acid (n=24), linked, unsubstituted  (cytosol)

428. fatty-acid--CoA ligase (Iso-C14:0), EC 6.2.1.3
   ATP + CoA + H+ + fa1 => PPi + AMP + Iso-C14:0 CoA  (cytosol)

429. fatty-acid--CoA ligase (anteiso-C15:0), EC 6.2.1.3
   ATP + CoA + H+ + fa4 => PPi + AMP + Anteiso-C15:0 CoA  (cytosol)

430. fatty-acid--CoA ligase (Iso-C15:0), EC 6.2.1.3
   ATP + CoA + H+ + fa3 => PPi + AMP + Iso-C15:0 CoA  (cytosol)

431. fatty-acid--CoA ligase (Iso-C16:0), EC 6.2.1.3
   ATP + CoA + H+ + fa6 => PPi + AMP + Iso-C16:0 CoA  (cytosol)

432. fatty-acid--CoA ligase (anteiso-C17:0), EC 6.2.1.3
   ATP + CoA + H+ + fa12 => PPi + AMP + Anteiso-C17:0 CoA  (cytosol)

433. fatty-acid--CoA ligase (Iso-C17:0), EC 6.2.1.3
   ATP + CoA + H+ + fa11 => PPi + AMP + Iso-C17:0 CoA  (cytosol)

434. Ferrochelatase
   Protoporphyrin + Iron(II) mycobactin T <=> Heme + 2 H+ + mycobactin T  (cytosol)

435. ferrochelatase
   Fe2+ + Protoporphyrin <=> Heme + 2 H+  (cytosol)

436. Mycobactin Fe transfer
   Iron(II) mycobactin T <=> Fe2+ + mycobactin T  (cytosol)

437. S-Adenosyl-L-methionine:tRNA (guanine-N1-)-methyltransferase, EC 2.1.1.31
   S-Adenosyl-L-methionine + tRNA guanine => S-Adenosyl-homocysteine + H+ + tRNA containing N1-methylguanine  (cytosol)

438. S-Adenosyl-L-methionine:tRNA (guanine-N7-)-methyltransferase, EC 2.1.1.33
   S-Adenosyl-L-methionine + tRNA guanine => S-Adenosyl-homocysteine + tRNA containing N7-methylguanine  (cytosol)

439. rxn11599, EC 3.5.2.6
   H2O + Penicillin G => H+ + Benzylpenicilloic acid  (cytosol)

440. adenine phosphoribosyltransferase, EC 2.4.2.7
   PPi + AICAR <=> PRPP + C04051  (cytosol)

441. 3-Hydroxybutyryl-CoA-hydratase
   H2O + Crotonyl-CoA <=> 3-Hydroxybutyryl-CoA  (cytosol)

442. 3-Hydroxybutyryl-CoA-reductase
   NAD + 3-Hydroxybutyryl-CoA <=> NADH + H+ + Acetoacetyl-CoA  (cytosol)

443. ferredoxin-NADP reductase, EC 1.18.1.2
   NADP + H+ + ferrodoxin (reduced form 4:2) <=> NADPH + ferrodoxin (oxidized form 4:2)  (cytosol)

444. proline oxidase, EC 1.5.1.2
   L-Proline + Ubiquinone-8 => H+ + 1-Pyrroline-5-carboxylate + Ubiquinol-8  (cytosol)

445. Peptidoglycan subunit synthesis
   2 Undecaprenyl-diphospho-N-acetylmuramoyl--N-acetylglucosamine-L-ala-D-glu-meso-2-6-diaminopimeloyl-D-ala-D-ala => 2 H+ + 2 Bactoprenyl diphosphate + two linked disacharide pentapeptide murein units (uncrosslinked, middle of chain)  (cytosol)

446. [enzyme]-S-sulfanylcysteine:tRNA-uridine sulfurtransferase(ATP-hydrolysing), EC 2.8.1.4
   ATP + tRNA uridine + C15812 <=> PPi + AMP + C15811 + tRNA containing s2U  (cytosol)

447. ATP:[protein]-L-tyrosine O-phosphotransferase (receptor-type), EC 2.7.10.1, 2.7.10.2, 2.7.12.1, 2.7.12.2
   ATP + Protein tyrosine => ADP + Protein tyrosine phosphate  (cytosol)

448. Protein-tyrosine-phosphate phosphohydrolase, EC 3.1.3.48
   H2O + Protein tyrosine phosphate => Phosphate + H+ + Protein tyrosine  (cytosol)

449. Alditol:NAD+ 1-oxidoreductase, EC 1.1.1.21
   NADH + H+ + Aldose => NAD + Alditol  (cytosol)

450. Alditol:NADP+ 1-oxidoreductase, EC 1.1.1.21
   NADP + Alditol <=> NADPH + H+ + Aldose  (cytosol)